iCTH754 (maranasgroup/iCTH669): Biotin metabolism
Organism: an organism or community that the file does not name
10 reactions and 6 genes.
The model file names no subsystems; reactions are grouped by the subsystem or pathway that their identifiers have in BiGG, VMH, KEGG or MetaCyc, so a group may be only a fragment of its pathway.

reaction | equation | compartment | EC | gene rule | PMID
BACCL: Biotin acetyl CoA carboxylase ligase | ATP_c + biotin → Biotinyl 5 AMP c + PPi_c | cytosol | 6.2.1.11, 6.3.4.9, 6.3.4.10, 6.3.4.11, 6.3.4.15 | CLO1313_RS00890_CDS_1 | -
R09543: s-adenosyl-l-methionine+malonyl-[ACP] o-methyltransferase | S Adenosyl L methionine c + Malonyl acyl carrierprotein c ⇌ S Adenosyl homocysteine c + Malonyl-[acp] methyl ester | cytosol | 2.1.1.197 | GenBank_biotin_biosynthesis_protein_BioC | -
R10115: malonyl-ACP-methyl-ester:malonyl-ACP c-acetyltransferase | Malonyl-[acp] methyl ester + Malonyl acyl carrierprotein c → CO2_c + 3-Ketoglutaryl-[acp] methyl ester + acyl carrier protein (ACP) | cytosol | 2.3.1.179 | GenBank_3__oxoacyl__acyl__carrier__protein_synthase_2 | -
R10116: 3-hydroxyglutaryl-acp-methyl-ester:NADP+ oxidoreductase | 3-Ketoglutaryl-[acp] methyl ester + NADPH_c + H plus c ⇌ NADP_c + 3-hydroxyglutaryl-[acp] methyl ester | cytosol | 1.1.1.100 | GenBank_3__oxoacyl__acyl__carrier__protein_reductase | -
R10117: 3-hydroxyglutaryl-acp methyl-ester hydro-lyase | 3-hydroxyglutaryl-[acp] methyl ester ⇌ H2O_c + Enoylglutaryl-[acp] methyl ester | cytosol | 1.1.1.100 | GenBank_3__oxoacyl__acyl__carrier__protein_reductase | -
R10118: glutaryl-acp-methyl-ester:NADP+ oxidoreductase | Enoylglutaryl-[acp] methyl ester + NADPH_c + 2 H plus c ⇌ NADP_c + Glutaryl-[acp] methyl ester | cytosol | 1.3.1.10 | GenBank_beta__hydroxyacyl__acyl__carrier__protein_dehydratase_FabZ | -
R10119: glutaryl-[acp]-methyl-ester:malonyl-[acyl-carrier protein] C-acyltransferase (decarboxylating) | Glutaryl-[acp] methyl ester + Malonyl acyl carrierprotein c → CO2_c + 3-Ketopimeloyl-[acp] methyl ester + acyl carrier protein (ACP) | cytosol | 2.3.1.179 | GenBank_3__oxoacyl__acyl__carrier__protein_synthase_2 | -
R10120: 3-hydroxypimeloyl-[acp]-methyl-ester:NADP+ oxidoreductase | 3-Ketopimeloyl-[acp] methyl ester + NADPH_c + H plus c ⇌ 3-Hydroxypimeloyl-[acp] methyl ester + NADP_c | cytosol | 1.1.1.100 | GenBank_3__oxoacyl__acyl__carrier__protein_reductase | -
R10121: 3-hydroxypimeloyl-[acp]-methyl-ester hydro-lyase | 3-Hydroxypimeloyl-[acp] methyl ester ⇌ Enoylpimeloyl-[acp] methyl ester + H2O_c | cytosol | 4.2.1.59 | GenBank_beta__hydroxyacyl__acyl__carrier__protein_dehydratase_FabZ | -
R10122: pimelyl-[acyl-carrier protein]-methyl-ester:NADP+ oxidoreductase | Enoylpimeloyl-[acp] methyl ester + NADPH_c + 2 H plus c ⇌ Pimeloyl-[acyl-carrier protein] methyl ester + NADP_c | cytosol | 1.3.1.10 | GenBank_short__chain_dehydrogenase/reductase_SDR | -

Genes: CLO1313_RS00890_CDS_1, GenBank_biotin_biosynthesis_protein_BioC, GenBank_3__oxoacyl__acyl__carrier__protein_synthase_2, GenBank_3__oxoacyl__acyl__carrier__protein_reductase, GenBank_beta__hydroxyacyl__acyl__carrier__protein_dehydratase_FabZ, GenBank_short__chain_dehydrogenase/reductase_SDR